Benzoate degradation in Coprococcus sp. 2789STDY5608819 / [Clostridium] sp. CAG:264 (metagenomic species pangenome msp_0133)
Subsystem of Gut microbiome atlas model msp_0133, a genome-scale metabolic model of Coprococcus sp. 2789STDY5608819 / [Clostridium] sp. CAG:264 (metagenomic species pangenome msp_0133). It holds 10 reactions.
The model file names no subsystems; reactions are grouped by the subsystem or pathway that their identifiers have in BiGG, VMH, KEGG or MetaCyc, so a group may be only a fragment of its pathway.

- 4-Carboxy-4-hydroxy-2-oxoadipate => Pyruvate + Oxaloacetate in the cytosol. 4-Hydroxy-4-carboxymethyl-2-oxoglutarate pyruvate-lyase (EC 4.1.3.17), no gene assigned.
- 2 Pyruvate => Parapyruvate in the cytosol. 4-Hydroxy-4-methyl-2-oxoglutarate pyruvate-lyase (EC 4.1.3.17), no gene assigned.
- NADPH + O2 + H+ + 4-Hydroxybenzoate => H2O + NADP + Protocatechuate in the cytosol. 4-hydroxybenzoate,NADH:oxygen oxidoreductase (3-hydroxylating) (EC 1.14.13.2, 1.14.13.33), no gene assigned.
- O2 + Protocatechuate => 2 H+ + 3-Carboxy-cis,cis-muconate in the cytosol. Protocatechuate:oxygen 3,4-oxidoreductase (decyclizing) (EC 1.13.11.3), no gene assigned.
- 4-Carboxymuconolactone <=> H+ + 3-Carboxy-cis,cis-muconate in the cytosol. 2-Carboxy-2,5-dihydro-5-oxofuran-2-acetate lyase (decyclizing) (EC 5.5.1.2), no gene assigned.
- NADPH + H+ + Acetoacetyl-CoA => NADP + (S)-3-Hydroxybutyryl-CoA in the cytosol. (S)-3-Hydroxybutanoyl-CoA:NADP+ oxidoreductase (EC 1.1.1.157), no gene assigned.
- H+ + 4-Carboxymuconolactone <=> CO2 + 3-oxoadipate-enol-lactone in the cytosol. 4-Carboxymuconolactone carboxy-lyase (EC 4.1.1.44), no gene assigned.
- H2O + 3-oxoadipate-enol-lactone => H+ + 3-Oxoadipate in the cytosol. 4-Carboxymethylbut-3-en-4-olide enol-lactonohydrolase (EC 3.1.1.24), no gene assigned.
- Succinyl-CoA + 3-Oxoadipate <=> Succinate + 3-Oxoadipyl-CoA in the cytosol. Succinyl-CoA:3-oxoadipate CoA-transferase (EC 2.8.3.6), no gene assigned.
- NADH + H+ + 2-Oxocyclohexane-1-carbonyl-CoA => NAD + 2-Hydroxycyclohexane-1-carboxyl-CoA in the cytosol. rxn03864 (EC 1.1.1.-), no gene assigned.